Pathway: Fatty acid metabolism - Bacillus sp. 275
KEGG pathway bazs01212
Organism: Bacillus sp. 275 (Prokaryotes > Bacteria > Bacilli > Bacillus)
Genes are placed on KEGG's reference pathway by orthology. The organism may not use every step.
Class: Pathway map

Fatty acid biosynthesis, elongation (module M00083, complete in this genome):
1) Acetyl-[acyl-carrier protein] + Malonyl-[acyl-carrier protein] => Acetoacetyl-[acp]. Acetyl-[acyl-carrier protein] + Malonyl-[acyl-carrier protein] <=> Acetoacetyl-[acp] + CO2 + Acyl-carrier protein (R04355, EC 2.3.1.179). Catalysed by 3-oxoacyl-[acyl-carrier-protein] synthase II: BZ167_03920, BZ167_06685.
2) Acetoacetyl-[acp] => (3R)-3-Hydroxybutanoyl-[acyl-carrier protein]. (3R)-3-Hydroxybutanoyl-[acyl-carrier protein] + NADP+ <=> Acetoacetyl-[acp] + NADPH + H+ (R04533, EC 1.1.1.100). Catalysed by 3-oxoacyl-[acyl-carrier protein] reductase: fabG (BZ167_00965), BZ167_01455, fabG (BZ167_15805), BZ167_18085.
3) (3R)-3-Hydroxybutanoyl-[acyl-carrier protein] => But-2-enoyl-[acyl-carrier protein]. (3R)-3-Hydroxybutanoyl-[acyl-carrier protein] <=> But-2-enoyl-[acyl-carrier protein] + H2O (R04428, EC 4.2.1.59). Catalysed by 3-hydroxyacyl-[acyl-carrier-protein] dehydratase: BZ167_12055.
4) But-2-enoyl-[acyl-carrier protein] => Butyryl-[acp]. Butyryl-[acp] + NAD+ <=> But-2-enoyl-[acyl-carrier protein] + NADH + H+ (R04429, EC 1.3.1.9). Catalysed by enoyl-[acyl-carrier protein] reductase I: BZ167_03720. Alternatively: Butyryl-[acp] + NADP+ <=> But-2-enoyl-[acyl-carrier protein] + NADPH + H+ (R04430, EC 1.3.1.10, 1.3.1.104). Catalysed by enoyl-[acyl-carrier protein] reductase I: BZ167_03720; enoyl-[acyl-carrier protein] reductase III: BZ167_05310.
5) Butyryl-[acp] + Malonyl-[acyl-carrier protein] => 3-Oxohexanoyl-[acp]. Butyryl-[acp] + Malonyl-[acyl-carrier protein] <=> 3-Oxohexanoyl-[acp] + CO2 + Acyl-carrier protein (R04952, EC 2.3.1.179). Catalysed by 3-oxoacyl-[acyl-carrier-protein] synthase II: BZ167_03920, BZ167_06685.
6) 3-Oxohexanoyl-[acp] => (3R)-3-Hydroxyhexanoyl-[acyl-carrier protein]. (3R)-3-Hydroxyhexanoyl-[acyl-carrier protein] + NADP+ <=> 3-Oxohexanoyl-[acp] + NADPH + H+ (R04953, EC 1.1.1.100). Catalysed by 3-oxoacyl-[acyl-carrier protein] reductase: fabG, BZ167_01455, BZ167_18085.
7) (3R)-3-Hydroxyhexanoyl-[acyl-carrier protein] => trans-Hex-2-enoyl-[acp]. (3R)-3-Hydroxyhexanoyl-[acyl-carrier protein] <=> trans-Hex-2-enoyl-[acp] + H2O (R04954, EC 4.2.1.59). Catalysed by 3-hydroxyacyl-[acyl-carrier-protein] dehydratase: BZ167_12055.
8) trans-Hex-2-enoyl-[acp] => Hexanoyl-[acp]. Hexanoyl-[acp] + NAD+ <=> trans-Hex-2-enoyl-[acp] + NADH + H+ (R04955, EC 1.3.1.9). Catalysed by enoyl-[acyl-carrier protein] reductase I: BZ167_03720. Alternatively: Hexanoyl-[acp] + NADP+ <=> trans-Hex-2-enoyl-[acp] + NADPH + H+ (R04956, EC 1.3.1.10, 1.3.1.104). Catalysed by enoyl-[acyl-carrier protein] reductase I: BZ167_03720; enoyl-[acyl-carrier protein] reductase III: BZ167_05310.
9) Hexanoyl-[acp] + Malonyl-[acyl-carrier protein] => 3-Oxooctanoyl-[acp]. Hexanoyl-[acp] + Malonyl-[acyl-carrier protein] <=> 3-Oxooctanoyl-[acp] + CO2 + Acyl-carrier protein (R04957, EC 2.3.1.179). Catalysed by 3-oxoacyl-[acyl-carrier-protein] synthase II: BZ167_03920, BZ167_06685.
10) 3-Oxooctanoyl-[acp] => (3R)-3-Hydroxyoctanoyl-[acyl-carrier protein]. (3R)-3-Hydroxyoctanoyl-[acyl-carrier protein] + NADP+ <=> 3-Oxooctanoyl-[acp] + NADPH + H+ (R04536, EC 1.1.1.100). Catalysed by 3-oxoacyl-[acyl-carrier protein] reductase: fabG, BZ167_01455, BZ167_18085.
11) (3R)-3-Hydroxyoctanoyl-[acyl-carrier protein] => trans-Oct-2-enoyl-[acp]. (3R)-3-Hydroxyoctanoyl-[acyl-carrier protein] <=> trans-Oct-2-enoyl-[acp] + H2O (R04537, EC 4.2.1.59). Catalysed by 3-hydroxyacyl-[acyl-carrier-protein] dehydratase: BZ167_12055.
12) trans-Oct-2-enoyl-[acp] => Octanoyl-[acp]. Octanoyl-[acp] + NAD+ <=> trans-Oct-2-enoyl-[acp] + NADH + H+ (R04958, EC 1.3.1.9). Catalysed by enoyl-[acyl-carrier protein] reductase I: BZ167_03720. Alternatively: Octanoyl-[acp] + NADP+ <=> trans-Oct-2-enoyl-[acp] + NADPH + H+ (R04959, EC 1.3.1.10, 1.3.1.104). Catalysed by enoyl-[acyl-carrier protein] reductase I: BZ167_03720; enoyl-[acyl-carrier protein] reductase III: BZ167_05310.
13) Octanoyl-[acp] + Malonyl-[acyl-carrier protein] => 3-Oxodecanoyl-[acp]. Octanoyl-[acp] + Malonyl-[acyl-carrier protein] <=> 3-Oxodecanoyl-[acp] + CO2 + Acyl-carrier protein (R04960, EC 2.3.1.179). Catalysed by 3-oxoacyl-[acyl-carrier-protein] synthase II: BZ167_03920, BZ167_06685.
14) 3-Oxodecanoyl-[acp] => (3R)-3-Hydroxydecanoyl-[acyl-carrier protein]. (3R)-3-Hydroxydecanoyl-[acyl-carrier protein] + NADP+ <=> 3-Oxodecanoyl-[acp] + NADPH (R04534, EC 1.1.1.100). Catalysed by 3-oxoacyl-[acyl-carrier protein] reductase: fabG, BZ167_01455, BZ167_18085.
15) (3R)-3-Hydroxydecanoyl-[acyl-carrier protein] => trans-Dec-2-enoyl-[acp]. (3R)-3-Hydroxydecanoyl-[acyl-carrier protein] <=> trans-Dec-2-enoyl-[acp] + H2O (R04535, EC 4.2.1.59). Catalysed by 3-hydroxyacyl-[acyl-carrier-protein] dehydratase: BZ167_12055.
16) trans-Dec-2-enoyl-[acp] => Decanoyl-[acp]. Decanoyl-[acp] + NAD+ <=> trans-Dec-2-enoyl-[acp] + NADH + H+ (R04961, EC 1.3.1.9). Catalysed by enoyl-[acyl-carrier protein] reductase I: BZ167_03720. Alternatively: Decanoyl-[acp] + NADP+ <=> trans-Dec-2-enoyl-[acp] + NADPH + H+ (R04962, EC 1.3.1.10, 1.3.1.104). Catalysed by enoyl-[acyl-carrier protein] reductase I: BZ167_03720; enoyl-[acyl-carrier protein] reductase III: BZ167_05310.
17) Decanoyl-[acp] + Malonyl-[acyl-carrier protein] => 3-Oxododecanoyl-[acp]. Decanoyl-[acp] + Malonyl-[acyl-carrier protein] <=> 3-Oxododecanoyl-[acp] + CO2 + Acyl-carrier protein (R04963, EC 2.3.1.179). Catalysed by 3-oxoacyl-[acyl-carrier-protein] synthase II: BZ167_03920, BZ167_06685.
18) 3-Oxododecanoyl-[acp] => (3R)-3-Hydroxydodecanoyl-[acyl-carrier protein]. (3R)-3-Hydroxydodecanoyl-[acyl-carrier protein] + NADP+ <=> 3-Oxododecanoyl-[acp] + NADPH + H+ (R04964, EC 1.1.1.100). Catalysed by 3-oxoacyl-[acyl-carrier protein] reductase: fabG, BZ167_01455, BZ167_18085.
19) (3R)-3-Hydroxydodecanoyl-[acyl-carrier protein] => trans-Dodec-2-enoyl-[acp]. (3R)-3-Hydroxydodecanoyl-[acyl-carrier protein] <=> trans-Dodec-2-enoyl-[acp] + H2O (R04965, EC 4.2.1.59). Catalysed by 3-hydroxyacyl-[acyl-carrier-protein] dehydratase: BZ167_12055.
20) trans-Dodec-2-enoyl-[acp] => Dodecanoyl-[acyl-carrier protein]. Dodecanoyl-[acyl-carrier protein] + NAD+ <=> trans-Dodec-2-enoyl-[acp] + NADH + H+ (R04724, EC 1.3.1.9). Catalysed by enoyl-[acyl-carrier protein] reductase I: BZ167_03720. Alternatively: Dodecanoyl-[acyl-carrier protein] + NADP+ <=> trans-Dodec-2-enoyl-[acp] + NADPH + H+ (R04725, EC 1.3.1.10, 1.3.1.104). Catalysed by enoyl-[acyl-carrier protein] reductase I: BZ167_03720; enoyl-[acyl-carrier protein] reductase III: BZ167_05310.
21) Dodecanoyl-[acyl-carrier protein] + Malonyl-[acyl-carrier protein] => 3-Oxotetradecanoyl-[acp]. Dodecanoyl-[acyl-carrier protein] + Malonyl-[acyl-carrier protein] <=> 3-Oxotetradecanoyl-[acp] + CO2 + Acyl-carrier protein (R04726, EC 2.3.1.179). Catalysed by 3-oxoacyl-[acyl-carrier-protein] synthase II: BZ167_03920, BZ167_06685.
22) 3-Oxotetradecanoyl-[acp] => (3R)-3-Hydroxytetradecanoyl-[acyl-carrier protein]. (3R)-3-Hydroxytetradecanoyl-[acyl-carrier protein] + NADP+ <=> 3-Oxotetradecanoyl-[acp] + NADPH + H+ (R04566, EC 1.1.1.100). Catalysed by 3-oxoacyl-[acyl-carrier protein] reductase: fabG, BZ167_01455, BZ167_18085.
23) (3R)-3-Hydroxytetradecanoyl-[acyl-carrier protein] => trans-Tetradec-2-enoyl-[acp]. (3R)-3-Hydroxytetradecanoyl-[acyl-carrier protein] <=> trans-Tetradec-2-enoyl-[acp] + H2O (R04568, EC 4.2.1.59). Catalysed by 3-hydroxyacyl-[acyl-carrier-protein] dehydratase: BZ167_12055.
24) trans-Tetradec-2-enoyl-[acp] => Tetradecanoyl-[acp]. Tetradecanoyl-[acp] + NAD+ <=> trans-Tetradec-2-enoyl-[acp] + NADH + H+ (R04966, EC 1.3.1.9). Catalysed by enoyl-[acyl-carrier protein] reductase I: BZ167_03720. Alternatively: Tetradecanoyl-[acp] + NADP+ <=> trans-Tetradec-2-enoyl-[acp] + NADPH + H+ (R04967, EC 1.3.1.10, 1.3.1.104). Catalysed by enoyl-[acyl-carrier protein] reductase I: BZ167_03720; enoyl-[acyl-carrier protein] reductase III: BZ167_05310.
25) Tetradecanoyl-[acp] + Malonyl-[acyl-carrier protein] => 3-Oxohexadecanoyl-[acp]. Tetradecanoyl-[acp] + Malonyl-[acyl-carrier protein] <=> 3-Oxohexadecanoyl-[acp] + CO2 + Acyl-carrier protein (R04968, EC 2.3.1.179). Catalysed by 3-oxoacyl-[acyl-carrier-protein] synthase II: BZ167_03920, BZ167_06685.
26) 3-Oxohexadecanoyl-[acp] => (3R)-3-Hydroxypalmitoyl-[acyl-carrier protein]. (3R)-3-Hydroxypalmitoyl-[acyl-carrier protein] + NADP+ <=> 3-Oxohexadecanoyl-[acp] + NADPH + H+ (R04543, EC 1.1.1.100). Catalysed by 3-oxoacyl-[acyl-carrier protein] reductase: fabG, BZ167_01455, BZ167_18085.
27) (3R)-3-Hydroxypalmitoyl-[acyl-carrier protein] => trans-Hexadec-2-enoyl-[acp]. (3R)-3-Hydroxypalmitoyl-[acyl-carrier protein] <=> trans-Hexadec-2-enoyl-[acp] + H2O (R04544, EC 4.2.1.59). Catalysed by 3-hydroxyacyl-[acyl-carrier-protein] dehydratase: BZ167_12055.
28) trans-Hexadec-2-enoyl-[acp] => Hexadecanoyl-[acp]. Hexadecanoyl-[acp] + NAD+ <=> trans-Hexadec-2-enoyl-[acp] + NADH + H+ (R04969, EC 1.3.1.9). Catalysed by enoyl-[acyl-carrier protein] reductase I: BZ167_03720. Alternatively: Hexadecanoyl-[acp] + NADP+ <=> trans-Hexadec-2-enoyl-[acp] + NADPH + H+ (R04970, EC 1.3.1.10, 1.3.1.104). Catalysed by enoyl-[acyl-carrier protein] reductase I: BZ167_03720; enoyl-[acyl-carrier protein] reductase III: BZ167_05310.

Fatty acid biosynthesis, initiation (module M00082, complete in this genome):
1) Acetyl-CoA => Malonyl-CoA. ATP + Acetyl-CoA + HCO3- <=> ADP + Orthophosphate + Malonyl-CoA (R00742, EC 6.4.1.2). Catalysed by acetyl-CoA carboxylase, biotin carboxylase subunit: BZ167_00040, BZ167_17760; acetyl-CoA carboxylase carboxyl transferase subunit alpha: BZ167_15860; acetyl-CoA carboxylase carboxyl transferase subunit beta: BZ167_15855; acetyl-CoA carboxylase biotin carboxyl carrier protein: BZ167_00045, BZ167_17755.
2) Malonyl-CoA => Malonyl-[acyl-carrier protein]. Malonyl-CoA + Acyl-carrier protein <=> CoA + Malonyl-[acyl-carrier protein] (R01626, EC 2.3.1.39). Catalysed by [acyl-carrier-protein] S-malonyltransferase: BZ167_00135, BZ167_01460, BZ167_08500.
3) From the substrate of step 1: Acetyl-CoA => Acetyl-[acyl-carrier protein]. Reaction R01624. No gene is listed for this step.
4) Acetyl-[acyl-carrier protein] + Malonyl-[acyl-carrier protein] => Acetoacetyl-[acp]. Reaction R04355 (BZ167_03920, BZ167_06685), as in step 1 of module M00083.
- Alternative to steps 3-4: Acetyl-CoA + Malonyl-[acyl-carrier protein] => Acetoacetyl-[acp]. Acetyl-CoA + Malonyl-[acyl-carrier protein] <=> Acetoacetyl-[acp] + CoA + CO2 (R10707, EC 2.3.1.180). Catalysed by 3-oxoacyl-[acyl-carrier-protein] synthase III: BZ167_03925, BZ167_04405.

beta-Oxidation (module M00087, partly present):
1) Palmitoyl-CoA => trans-Hexadec-2-enoyl-CoA. Reaction R01279. No gene is listed for this step.
2) trans-Hexadec-2-enoyl-CoA <=> (S)-3-Hydroxyhexadecanoyl-CoA. (S)-3-Hydroxyhexadecanoyl-CoA <=> trans-Hexadec-2-enoyl-CoA + H2O (R04738, EC 4.2.1.17). Catalysed by enoyl-CoA hydratase: BZ167_16185.
3) (S)-3-Hydroxyhexadecanoyl-CoA <=> 3-Oxopalmitoyl-CoA. (S)-3-Hydroxyhexadecanoyl-CoA + NAD+ <=> 3-Oxopalmitoyl-CoA + NADH + H+ (R04737, EC 1.1.1.35). Catalysed by 3-hydroxyacyl-CoA dehydrogenase: BZ167_13940.
4) 3-Oxopalmitoyl-CoA <=> Tetradecanoyl-CoA + Acetyl-CoA. Tetradecanoyl-CoA + Acetyl-CoA <=> CoA + 3-Oxopalmitoyl-CoA (R03991, EC 2.3.1.16). Catalysed by acetyl-CoA acyltransferase: BZ167_13945.
5) Tetradecanoyl-CoA => trans-Tetradec-2-enoyl-CoA. Reaction R03990. No gene is listed for this step.
6) trans-Tetradec-2-enoyl-CoA <=> (S)-3-Hydroxytetradecanoyl-CoA. (S)-3-Hydroxytetradecanoyl-CoA <=> trans-Tetradec-2-enoyl-CoA + H2O (R04740, EC 4.2.1.17). Catalysed by enoyl-CoA hydratase: BZ167_16185.
7) (S)-3-Hydroxytetradecanoyl-CoA <=> 3-Oxotetradecanoyl-CoA. (S)-3-Hydroxytetradecanoyl-CoA + NAD+ <=> 3-Oxotetradecanoyl-CoA + NADH (R04739, EC 1.1.1.35). Catalysed by 3-hydroxyacyl-CoA dehydrogenase: BZ167_13940.
8) 3-Oxotetradecanoyl-CoA <=> Lauroyl-CoA + Acetyl-CoA. Lauroyl-CoA + Acetyl-CoA <=> CoA + 3-Oxotetradecanoyl-CoA (R03858, EC 2.3.1.16). Catalysed by acetyl-CoA acyltransferase: BZ167_13945.
9) Lauroyl-CoA => 2-trans-Dodecenoyl-CoA. Reaction R03857. No gene is listed for this step.
10) 2-trans-Dodecenoyl-CoA <=> (S)-3-Hydroxydodecanoyl-CoA. (S)-3-Hydroxydodecanoyl-CoA <=> 2-trans-Dodecenoyl-CoA + H2O (R04170, EC 4.2.1.17). Catalysed by enoyl-CoA hydratase: BZ167_16185.
11) (S)-3-Hydroxydodecanoyl-CoA <=> 3-Oxododecanoyl-CoA. (S)-3-Hydroxydodecanoyl-CoA + NAD+ <=> 3-Oxododecanoyl-CoA + NADH + H+ (R04741, EC 1.1.1.35). Catalysed by 3-hydroxyacyl-CoA dehydrogenase: BZ167_13940.
12) 3-Oxododecanoyl-CoA <=> Decanoyl-CoA + Acetyl-CoA. Decanoyl-CoA + Acetyl-CoA <=> CoA + 3-Oxododecanoyl-CoA (R04742, EC 2.3.1.16). Catalysed by acetyl-CoA acyltransferase: BZ167_13945.
13) Decanoyl-CoA => trans-Dec-2-enoyl-CoA. Reaction R04754. No gene is listed for this step.
14) trans-Dec-2-enoyl-CoA <=> (S)-Hydroxydecanoyl-CoA. (S)-Hydroxydecanoyl-CoA <=> trans-Dec-2-enoyl-CoA + H2O (R04744, EC 4.2.1.17). Catalysed by enoyl-CoA hydratase: BZ167_16185.
15) (S)-Hydroxydecanoyl-CoA <=> 3-Oxodecanoyl-CoA. (S)-Hydroxydecanoyl-CoA + NAD+ <=> 3-Oxodecanoyl-CoA + NADH + H+ (R04743, EC 1.1.1.35). Catalysed by 3-hydroxyacyl-CoA dehydrogenase: BZ167_13940.
16) 3-Oxodecanoyl-CoA <=> Octanoyl-CoA + Acetyl-CoA. Octanoyl-CoA + Acetyl-CoA <=> CoA + 3-Oxodecanoyl-CoA (R03778, EC 2.3.1.16). Catalysed by acetyl-CoA acyltransferase: BZ167_13945.
17) Octanoyl-CoA => trans-Oct-2-enoyl-CoA. Reaction R03777. No gene is listed for this step.
18) trans-Oct-2-enoyl-CoA <=> (S)-3-Hydroxyoctanoyl-CoA. (S)-3-Hydroxyoctanoyl-CoA <=> trans-Oct-2-enoyl-CoA + H2O (R04746, EC 4.2.1.17). Catalysed by enoyl-CoA hydratase: BZ167_16185.
19) (S)-3-Hydroxyoctanoyl-CoA <=> 3-Oxooctanoyl-CoA. (S)-3-Hydroxyoctanoyl-CoA + NAD+ <=> 3-Oxooctanoyl-CoA + NADH + H+ (R04745, EC 1.1.1.35). Catalysed by 3-hydroxyacyl-CoA dehydrogenase: BZ167_13940.
20) 3-Oxooctanoyl-CoA <=> Hexanoyl-CoA + Acetyl-CoA. Hexanoyl-CoA + Acetyl-CoA <=> CoA + 3-Oxooctanoyl-CoA (R04747, EC 2.3.1.16). Catalysed by acetyl-CoA acyltransferase: BZ167_13945.
21) Hexanoyl-CoA => trans-Hex-2-enoyl-CoA. Reaction R04751. No gene is listed for this step.
22) trans-Hex-2-enoyl-CoA <=> (S)-Hydroxyhexanoyl-CoA. Reaction R04749. No gene is listed for this step.
23) (S)-Hydroxyhexanoyl-CoA <=> 3-Oxohexanoyl-CoA. (S)-Hydroxyhexanoyl-CoA + NAD+ <=> 3-Oxohexanoyl-CoA + NADH + H+ (R04748, EC 1.1.1.35). Catalysed by 3-hydroxyacyl-CoA dehydrogenase: BZ167_13940.
24) 3-Oxohexanoyl-CoA <=> Butanoyl-CoA + Acetyl-CoA. Acetyl-CoA + Butanoyl-CoA <=> CoA + 3-Oxohexanoyl-CoA (R01177, EC 2.3.1.16, 2.3.1.9). Catalysed by acetyl-CoA C-acetyltransferase: BZ167_04330, BZ167_17875; acetyl-CoA acyltransferase: BZ167_13945.
25) Butanoyl-CoA <=> Crotonoyl-CoA. Reaction R01175. No gene is listed for this step.
26) Crotonoyl-CoA <=> (S)-3-Hydroxybutanoyl-CoA. (S)-3-Hydroxybutanoyl-CoA <=> Crotonoyl-CoA + H2O (R03026, EC 4.2.1.17). Catalysed by enoyl-CoA hydratase: BZ167_16185.
27) (S)-3-Hydroxybutanoyl-CoA <=> Acetoacetyl-CoA. (S)-3-Hydroxybutanoyl-CoA + NAD+ <=> Acetoacetyl-CoA + NADH + H+ (R01975, EC 1.1.1.35). Catalysed by 3-hydroxyacyl-CoA dehydrogenase: BZ167_13940.
28) Acetoacetyl-CoA <=> Acetyl-CoA. 2 Acetyl-CoA <=> CoA + Acetoacetyl-CoA (R00238, EC 2.3.1.16, 2.3.1.9). Catalysed by acetyl-CoA C-acetyltransferase: BZ167_04330, BZ167_17875; acetyl-CoA acyltransferase: BZ167_13945.

Further reactions:
- Hexadecanoic acid => Palmitoyl-CoA. ATP + Hexadecanoic acid + CoA <=> AMP + Palmitoyl-CoA + Diphosphate (R01280, EC 6.2.1.3). Catalysed by long-chain-fatty-acid---CoA ligase: BZ167_04365, BZ167_16175.
- Hexadecanoyl-[acp] => 3-Oxostearoyl-[acp]. Hexadecanoyl-[acp] + Malonyl-[acyl-carrier protein] <=> 3-Oxostearoyl-[acp] + Acyl-carrier protein + CO2 (R07762, EC 2.3.1.179). Catalysed by 3-oxoacyl-[acyl-carrier-protein] synthase II: BZ167_03920, BZ167_06685.
- 3-Oxostearoyl-[acp] => (3R)-3-Hydroxyoctadecanoyl-[acyl-carrier protein]. 3-Oxostearoyl-[acp] + NADPH + H+ <=> (3R)-3-Hydroxyoctadecanoyl-[acyl-carrier protein] + NADP+ (R07763, EC 1.1.1.100). Catalysed by 3-oxoacyl-[acyl-carrier protein] reductase: fabG, BZ167_01455, BZ167_18085.
- (3R)-3-Hydroxyoctadecanoyl-[acyl-carrier protein] => (2E)-Octadecenoyl-[acp]. (3R)-3-Hydroxyoctadecanoyl-[acyl-carrier protein] <=> (2E)-Octadecenoyl-[acp] + H2O (R07764, EC 2.3.1.-, 4.2.1.-). Catalysed by 3-hydroxyacyl-[acyl-carrier-protein] dehydratase: BZ167_12055.
- (2E)-Octadecenoyl-[acp] => Octadecanoyl-[acyl-carrier protein]. (2E)-Octadecenoyl-[acp] + NADH + H+ <=> Octadecanoyl-[acyl-carrier protein] + NAD+ (R07765, EC 1.3.1.9). Catalysed by enoyl-[acyl-carrier protein] reductase I: BZ167_03720.

Modules complete in this genome:
- beta-Oxidation, acyl-CoA synthesis (M00086)
- Fatty acid biosynthesis, initiation (M00082)
- Fatty acid biosynthesis, elongation (M00083)
